Riboflavin metabolism in Levilactobacillus brevis
Subsystem of Lactobacillus brevis TMW 1.6 (Tjmoutinho/Lactobacillus), a genome-scale metabolic model of Levilactobacillus brevis. It holds 8 reactions and 6 genes.
The model file names no subsystems; reactions are grouped by the subsystem or pathway that their identifiers have in BiGG, VMH, KEGG or MetaCyc, so a group may be only a fragment of its pathway.

1. D-ribulose 5-phosphate formate-lyase (L-3,4-dihydroxybutan-2-one 4-phosphate-forming), EC 4.1.99.12
   D-Ribulose5-phosphate -> Formate + H+ + 3-4-dihydroxy-2-butanone4-phosphate  (cytosol)
   Genes: 1580__SBML_DOT3SBML_DOT__peg_._2226 and 1580__SBML_DOT3SBML_DOT__peg_._2226

2. 5-amino-6-(D-ribitylamino)uracil butanedionetransferase, EC 2.5.1.78
   4--1-D-Ribitylamino-5-aminouracil + 3-4-dihydroxy-2-butanone4-phosphate <-> 2 H2O + Phosphate + H+ + 6-7-Dimethyl-8--1-D-ribityllumazine  (cytosol)
   Genes: 1580__SBML_DOT3SBML_DOT__peg_._2227

3. 6,7-Dimethyl-8-(1-D-ribityl)lumazine:6,7-dimethyl-8-(1-D-ribityl)lumazine 2,3-butanediyltransferase, EC 2.5.1.9
   H+ + 2 6-7-Dimethyl-8--1-D-ribityllumazine -> Riboflavin + 4--1-D-Ribitylamino-5-aminouracil  (cytosol)
   Genes: 1580__SBML_DOT3SBML_DOT__peg_._2225

4. ATP:riboflavin 5'-phosphotransferase, EC 2.7.1.26
   ATP + Riboflavin <-> ADP + FMN + H+  (cytosol)
   Genes: 1580__SBML_DOT3SBML_DOT__peg_._450 and 1580__SBML_DOT3SBML_DOT__peg_._450

5. ATP:FMN adenylyltransferase, EC 2.7.7.2
   ATP + FMN -> PPi + FAD  (cytosol)
   Genes: 1580__SBML_DOT3SBML_DOT__peg_._450 and 1580__SBML_DOT3SBML_DOT__peg_._450

6. GTP 7,8-8,9-dihydrolase (diphosphate-forming), EC 3.5.4.25
   3 H2O + GTP -> PPi + Formate + 3 H+ + 2,5-Diamino-6-(5'-phosphoribosylamino)-4-pyrimidineone  (cytosol)
   Genes: 1580__SBML_DOT3SBML_DOT__peg_._2226

7. 2,5-Diamino-6-hydroxy-4-(5-phosphoribosylamino)-pyrimidine 2-aminohydrolase, EC 3.5.4.26
   H2O + H+ + 2,5-Diamino-6-(5'-phosphoribosylamino)-4-pyrimidineone -> NH3 + 5-Amino-6--5-phosphoribosylaminouracil  (cytosol)
   Genes: (1580__SBML_DOT3SBML_DOT__peg_._2224 and 1580__SBML_DOT3SBML_DOT__peg_._2224) or 1580__SBML_DOT3SBML_DOT__peg_._83

8. 5-amino-6-(5-phosphoribitylamino)uracil:NADP+ 1'-oxidoreductase, EC 1.1.1.193
   NADP + 5-Amino-6--5-phosphoribitylaminouracil <-> NADPH + H+ + 5-Amino-6--5-phosphoribosylaminouracil  (cytosol)
   Genes: 1580__SBML_DOT3SBML_DOT__peg_._2224 or 1580__SBML_DOT3SBML_DOT__peg_._2224